De Novo Triacylglycerol Biosynthesis TG(18:1(9Z)/20:3(5Z,8Z,11Z)/20:4(5Z,8Z,11Z,14Z)) (SMP0075277, PW076293)

Organism: Bos taurus
Category: Metabolic

Reactions and transport
1. NADH + Dihydroxyacetone phosphate + Hydrogen Ion => NAD + Glycerol 3-phosphate; enzyme: Glycerol-3-phosphate dehydrogenase [NAD(+)], cytoplasmic (GPD1)
2. Oleoyl-CoA + Glycerol 3-phosphate => Coenzyme A + LPA(18:1(9Z)/0:0); enzyme: Dihydroxyacetone phosphate acyltransferase (GNPAT)
3. Transport: LPA(18:1(9Z)/0:0) [Mitochondrial Outer Membrane] => LPA(18:1(9Z)/0:0) [Endoplasmic Reticulum Membrane]
4. LPA(18:1(9Z)/0:0) + Meadoyl-CoA => Coenzyme A + PA(18:1(9Z)/20:3(5Z,8Z,11Z)); enzyme: 1-acyl-sn-glycerol-3-phosphate acyltransferase alpha (AGPAT1)
5. PA(18:1(9Z)/20:3(5Z,8Z,11Z)) + Water => DG(18:1(9Z)/20:3(5Z,8Z,11Z)/0:0) + Phosphate; enzyme: Lipin 1 (LPIN1)
6. DG(18:1(9Z)/20:3(5Z,8Z,11Z)/0:0) + Arachidonyl-CoA => Coenzyme A + TG(18:1(9Z)/20:3(5Z,8Z,11Z)/20:4(5Z,8Z,11Z,14Z)); enzyme: Diacylglycerol O-acyltransferase 1 (DGAT1)

Linked pathways
Glycolysis via Dihydroxyacetone phosphate

Proteins
Glycerol-3-phosphate dehydrogenase [NAD(+)], cytoplasmic (GPD1, Q5EA88); Dihydroxyacetone phosphate acyltransferase (GNPAT, A4IF87); Lipin 1 (LPIN1, E1BPE8); Diacylglycerol O-acyltransferase 1 (DGAT1, Q8MK44); 1-acyl-sn-glycerol-3-phosphate acyltransferase alpha (AGPAT1, Q95JH2)

Metabolites
Arachidonyl-CoA; Coenzyme A; DG(18:1(9Z)/20:3(5Z,8Z,11Z)/0:0); Dihydroxyacetone phosphate; Glycerol 3-phosphate; Hydrogen Ion; LPA(18:1(9Z)/0:0); Meadoyl-CoA; NAD; NADH; Oleoyl-CoA; PA(18:1(9Z)/20:3(5Z,8Z,11Z)); Phosphate; TG(18:1(9Z)/20:3(5Z,8Z,11Z)/20:4(5Z,8Z,11Z,14Z)); Water

Description
A triglyceride (TG, triacylglycerol, TAG, or triacylglyceride) is an ester derived from glycerol and three fatty acids. Triglycerides are the main constituents of body fat in humans and other animals, as well as vegetable fat. They are also present in the blood to enable the bidirectional transference of adipose fat and blood glucose from the liver, and are a major component of human skin oils (Wikipedia). De novo biosynthesis of triglycerides is also known as the phosphatidic acid pathway, and it is mainly associated with the liver and adipose tissue. All membrane-localized enzymes are coloured dark green in the image. First, dihydroxyacetone phosphate (or glycerone phosphate) from glycolysis is used by the cytosolic enzyme glycerol-3-phosphate dehydrogenase [NAD(+)] to synthesize sn-glycerol 3-phosphate. Second, the mitochondrial outer membrane enzyme glycerol-3-phosphate acyltransferase esterifies an acyl-group to the sn-1 position of sn-glycerol 3-phosphate to form 1-acyl-sn-glycerol 3-phosphate (lysophosphatidic acid or LPA). The next three steps are localized to the endoplasmic reticulum membrane. The enzyme 1-acyl-sn-glycerol-3-phosphate acyltransferase converts LPA into phosphatidic acid (1,2-diacyl-sn-glycerol 3-phosphate) by esterifying an acyl-group to the sn-2 position of the glycerol backbone. Next, magnesium-dependent phosphatidate phosphatase catalyzes the conversion of phosphatidic acid into diacylglycerol. Last, the enzyme diacylglycerol O-acyltransferase synthesizes triacylglycerol from diacylglycerol and a fatty acyl-CoA.